Path2Models BMID000000142272: Selenocompound metabolism
Organism: Francisella tularensis subsp. holarctica FSC200
4 reactions and 2 genes.
The model assigns no subsystems; reactions are grouped by the KEGG pathway of their KEGG reaction, so a group may be only a fragment of its pathway. Arrows are two-way because the pipeline did not curate directions.

1. Hydrogen selenide:NADP+ oxidoreductase (MNXR15372_i), EC 1.8.1.2, 1.8.1.9
   2 H(+) + 3 H2O + 3 NADP(+) + hydrogen selenide <=> 5 H(+) + selenous acid + 3 NADPH  (intracellular)
   Genes: FTS_1532

2. L-selenocysteine selenide-lyase (L-alanine-forming) (MNXR57189_i), EC 4.4.1.16
   H(+) + L-alanine zwitterion + an oxidized electron acceptor + hydrogen selenide <=> AH2 + L-selenocysteine zwitterion  (intracellular)
   Genes: FTS_1300

3. Se-methyl-L-selenocysteine methaneselenol-lyase (deaminating; pyruvate-forming) (MNXR61123_i), EC 4.4.1.16
   H2O + Se-methyl-L-selenocysteine zwitterion <=> NH4(+) + pyruvate + methylselenol  (intracellular)
   Genes: FTS_1300

4. methaneselenol:NADP+ oxidoreductase (MNXR61128_i), EC 1.8.1.9
   2 H2O + 2 NADP(+) + methylselenol <=> 2 H(+) + Methylselenic acid + 2 NADPH  (intracellular)
   Genes: FTS_1532